# Cardiolipin Biosynthesis CL(a-13:0/i-14:0/16:0/a-25:0) (PW591288)

Organism: Bos taurus
Category: Metabolic
Propagated by homology from PW396961

## Description
Cardiolipin (CL) is an important component of the inner mitochondrial membrane where it constitutes about 20% of the total lipid composition. It is essential for the optimal function of numerous enzymes that are involved in mitochondrial energy metabolism (Wikipedia). Cardiolipin biosynthesis occurs mainly in the mitochondria, but there also exists an alternative synthesis route for CDP-diacylglycerol that takes place in the endoplasmic reticulum. This second route may supplement this pathway. All membrane-localized enzymes are coloured dark green in the image. First, dihydroxyacetone phosphate (or glycerone phosphate) from glycolysis is used by the cytosolic enzyme glycerol-3-phosphate dehydrogenase [NAD(+)] to synthesize sn-glycerol 3-phosphate. Second, the mitochondrial outer membrane enzyme glycerol-3-phosphate acyltransferase esterifies an acyl-group to the sn-1 position of sn-glycerol 3-phosphate to form 1-acyl-sn-glycerol 3-phosphate (lysophosphatidic acid or LPA). Third, the enzyme 1-acyl-sn-glycerol-3-phosphate acyltransferase converts LPA into phosphatidic acid (PA or 1,2-diacyl-sn-glycerol 3-phosphate) by esterifying an acyl-group to the sn-2 position of the glycerol backbone. PA is then transferred to the inner mitochondrial membrane to continue cardiolipin synthesis. Fourth, magnesium-dependent phosphatidate cytidylyltransferase catalyzes the conversion of PA into CDP-diacylglycerol. Fifth, CDP-diacylglycerol--glycerol-3-phosphate 3-phosphatidyltransferase synthesizes phosphatidylglycerophosphate (PGP). Sixth, phosphatidylglycerophosphatase and protein-tyrosine phosphatase dephosphorylates PGP to form phosphatidylglycerol (PG). Last, cardiolipin synthase catalyzes the synthesis of cardiolipin by transferring a phosphatidyl group from a second CDP-diacylglycerol to PG. It requires a divalent metal cation cofactor.

## Reactions among these elements
1. Dihydroxyacetone phosphate + NADH => Glycerol 3-phosphate + NAD; catalysed by Glycerol-3-phosphate dehydrogenase [NAD(+)], cytoplasmic (GPD1)
2. Anteisotridecanoyl-CoA + Glycerol 3-phosphate => Coenzyme A + LysoPA(a-13:0/0:0); catalysed by Glycerol-3-phosphate acyltransferase
3. LysoPA(a-13:0/0:0) + Isotetradecanoyl-CoA => PA(a-13:0/i-14:0) + Coenzyme A; catalysed by 1-Acyl-sn-glycerol-3-phosphate acyltransferase epsilon
4. Cytidine triphosphate + PA(a-13:0/i-14:0) => Pyrophosphate + CDP-DG(a-13:0/i-14:0); catalysed by Phosphatidate cytidylyltransferase 2
5. CDP-DG(a-13:0/i-14:0) + Glycerol 3-phosphate => PGP(a-13:0/i-14:0) + Cytidine monophosphate; catalysed by CDP-diacylglycerol--glycerol-3-phosphate 3-phosphatidyltransferase, mitochondrial

## Proteins
Glycerol-3-phosphate dehydrogenase [NAD(+)], cytoplasmic (GPD1, Q5EA88); Glycerol-3-phosphate dehydrogenase [NAD(+)], cytoplasmic (GPD1, Q2HJE6); Phosphatidate cytidylyltransferase 2 (CDS2, A0JNC1); CDP-diacylglycerol--glycerol-3-phosphate 3-phosphatidyltransferase, mitochondrial (PGS1, Q2KJ28); Glycerol-3-phosphate acyltransferase; 1-Acyl-sn-glycerol-3-phosphate acyltransferase epsilon; Phosphatidylglycerophosphatase and protein-tyrosine phosphatase 1; Cardiolipin synthase

## Genes in the diagram
GPAM, AGPAT4, PTPMT1, CRLS1

## Metabolites
Anteisotridecanoyl-CoA; CDP-DG(a-13:0/i-14:0); Coenzyme A; Cytidine monophosphate; Cytidine triphosphate; Dihydroxyacetone phosphate; Glycerol 3-phosphate; Hydrogen Ion; Isotetradecanoyl-CoA; LysoPA(a-13:0/0:0); NAD; NADH; PA(a-13:0/i-14:0); PG(16:0/16:0); PGP(a-13:0/i-14:0); Phosphate; Pyrophosphate; Water